Transport, Outer Membrane Porin in Escherichia coli str. K-12 substr. MG1655 (part 1 of 2)
Subsystem of ecoli-GEM (hongzhonglu/AlphaGEM), a genome-scale metabolic model of Escherichia coli str. K-12 substr. MG1655. It holds 274 reactions and 8 genes.
The model file names no subsystems; reactions are grouped by the subsystem or pathway that their identifiers have in BiGG, VMH, KEGG or MetaCyc, so a group may be only a fragment of its pathway.

1. L-glutamate transport via diffusion (extracellular to periplasm)
   L-Glutamate [extracellular] <=> L-Glutamate [peroxisome]
   Genes: phoE [b0241] or ompF [b0929] or ompN [b1377] or ompC [b2215]

2. Glycine transport via diffusion (extracellular to periplasm)
   Glycine [extracellular] <=> Glycine [peroxisome]
   Genes: phoE [b0241] or ompF [b0929] or ompN [b1377] or ompC [b2215]

3. Glyceraldehyde transport via diffusion (extracellular to periplasm)
   D-Glyceraldehyde [extracellular] <=> D-Glyceraldehyde [peroxisome]
   Genes: phoE [b0241] or ompF [b0929] or ompN [b1377] or ompC [b2215]

4. Glycine betaine transport via diffusion (extracellular to periplasm)
   Glycine betaine [extracellular] <=> Glycine betaine [peroxisome]
   Genes: phoE [b0241] or ompF [b0929] or ompN [b1377] or ompC [b2215]

5. glycerol transport via diffusion (extracellular to periplasm)
   Glycerol [extracellular] <=> Glycerol [peroxisome]
   Genes: phoE [b0241] or ompF [b0929] or ompN [b1377] or ompC [b2215]

6. Glycerol-3-phosphate transport via diffusion (extracellular to periplasm)
   Glycerol 3-phosphate [extracellular] <=> Glycerol 3-phosphate [peroxisome]
   Genes: phoE [b0241] or ompF [b0929] or ompN [b1377] or ompC [b2215]

7. glycolate transport via diffusion (extracellular to periplasm)
   Glycolate [extracellular] <=> Glycolate [peroxisome]
   Genes: phoE [b0241] or ompF [b0929] or ompN [b1377] or ompC [b2215]

8. GTP transport via diffusion (extracellular to periplasm)
   GTP [extracellular] <=> GTP [peroxisome]
   Genes: ompN [b1377] or ompC [b2215] or phoE [b0241] or ompF [b0929]

9. proton transport via diffusion (extracellular to periplasm)
   H+ [extracellular] <=> H+ [peroxisome]
   Genes: phoE [b0241] or ompF [b0929] or ompN [b1377] or ompC [b2215]

10. hydrogen transport via diffusion (extracellular to periplasm)
   H2 [extracellular] <=> H2 [peroxisome]
   Genes: phoE [b0241] or ompF [b0929] or ompN [b1377] or ompC [b2215]

11. H2O transport via diffusion (extracellular to periplasm)
   H2O [extracellular] <=> H2O [peroxisome]
   Genes: ompL [b3875] or spontaneous or ompG [b1319] or ompA [b0957] or ompC [b2215] or phoE [b0241] or ompN [b1377] or ompF [b0929]

12. 1,5-Diaminopentane transport via diffusion (extracellular to periplasm)
   1,5-Diaminopentane [extracellular] <=> 1,5-Diaminopentane [peroxisome]
   Genes: phoE [b0241] or ompF [b0929] or ompN [b1377] or ompC [b2215]

13. (S)-Propane-1,2-diol transport via diffusion (extracellular to periplasm)
   (S)-Propane-1,2-diol [extracellular] <=> (S)-Propane-1,2-diol [peroxisome]
   Genes: phoE [b0241] or ompF [b0929] or ompN [b1377] or ompC [b2215]

14. 2-dehydro-3-deoxy-D-gluconate transport via diffusion (extracellular to periplasm)
   2-Dehydro-3-deoxy-D-gluconate [extracellular] <=> 2-Dehydro-3-deoxy-D-gluconate [peroxisome]
   Genes: phoE [b0241] or ompF [b0929] or ompN [b1377] or ompC [b2215]

15. meso-2,6-Diaminoheptanedioate transport via diffusion (extracellular to periplasm)
   meso-2,6-Diaminoheptanedioate [extracellular] <=> meso-2,6-Diaminoheptanedioate [peroxisome]
   Genes: phoE [b0241] or ompF [b0929] or ompN [b1377] or ompC [b2215]

16. 3-hydroxycinnamic acid transport via diffusion (extracellular to periplasm)
   3-hydroxycinnamic acid [extracellular] <=> 3-hydroxycinnamic acid [peroxisome]
   Genes: phoE [b0241] or ompF [b0929] or ompN [b1377] or ompC [b2215]

17. 3-(3-hydroxyphenyl)propionate transport via diffusion (extracellular to periplasm)
   3-(3-hydroxy-phenyl)propionate [extracellular] <=> 3-(3-hydroxy-phenyl)propionate [peroxisome]
   Genes: ompF [b0929] or ompN [b1377] or ompC [b2215] or phoE [b0241]

18. Acetate transport via diffusion (extracellular to periplasm)
   Acetate [extracellular] <=> Acetate [peroxisome]
   Genes: phoE [b0241] or ompF [b0929] or ompN [b1377] or ompC [b2215]

19. acetaldehyde transport via diffusion (extracellular to periplasm)
   Acetaldehyde [extracellular] <=> Acetaldehyde [peroxisome]
   Genes: phoE [b0241] or ompF [b0929] or ompN [b1377] or ompC [b2215]

20. N-acetyl-D-mannosamine transport via diffusion (extracellular to periplasm)
   N-Acetyl-D-mannosamine [extracellular] <=> N-Acetyl-D-mannosamine [peroxisome]
   Genes: ompC [b2215] or phoE [b0241] or ompF [b0929] or ompN [b1377]

21. N-acetylmuramate transport via diffusion (extracellular to periplasm)
   N-Acetylmuramate [extracellular] => N-Acetylmuramate [peroxisome]
   Genes: phoE [b0241] or ompF [b0929] or ompN [b1377] or ompC [b2215]

22. D-galactose transport via diffusion (extracellular to periplasm)
   D-Galactose [extracellular] <=> D-Galactose [peroxisome]
   Genes: phoE [b0241] or ompF [b0929] or ompN [b1377] or ompC [b2215]

23. D-galactarte transport via diffusion (extracellular to periplasm)
   D-Galactarate [extracellular] <=> D-Galactarate [peroxisome]
   Genes: phoE [b0241] or ompF [b0929] or ompN [b1377] or ompC [b2215]

24. D-galactonate transport via diffusion (extracellular to periplasm)
   D-Galactonate [extracellular] <=> D-Galactonate [peroxisome]
   Genes: phoE [b0241] or ompF [b0929] or ompN [b1377] or ompC [b2215]

25. Galactitol transport via diffusion (extracellular to periplasm)
   Galactitol [extracellular] <=> Galactitol [peroxisome]
   Genes: phoE [b0241] or ompF [b0929] or ompN [b1377] or ompC [b2215]

26. D-galacturonate transport via diffusion (extracellular to periplasm)
   D-Galacturonate [extracellular] <=> D-Galacturonate [peroxisome]
   Genes: phoE [b0241] or ompF [b0929] or ompN [b1377] or ompC [b2215]

27. D-glucosamine transport via diffusion (extracellular to periplasm)
   D-Glucosamine [extracellular] <=> D-Glucosamine [peroxisome]
   Genes: phoE [b0241] or ompF [b0929] or ompN [b1377] or ompC [b2215]

28. gamma-butyrobetaine transport via diffusion (extracellular to periplasm)
   gamma-butyrobetaine [extracellular] <=> gamma-butyrobetaine [peroxisome]
   Genes: phoE [b0241] or ompF [b0929] or ompN [b1377] or ompC [b2215]

29. L-histidine transport via diffusion (extracellular to periplasm)
   L-Histidine [extracellular] <=> L-Histidine [peroxisome]
   Genes: phoE [b0241] or ompF [b0929] or ompN [b1377] or ompC [b2215]

30. Hexanoate transport via diffusion (extracellular to periplasm)
   Hexanoate (n-C6:0) [extracellular] <=> Hexanoate (n-C6:0) [peroxisome]
   Genes: phoE [b0241] or ompF [b0929] or ompN [b1377] or ompC [b2215]

31. Hypoxanthine transport via diffusion (extracellular to periplasm)
   Hypoxanthine [extracellular] <=> Hypoxanthine [peroxisome]
   Genes: ompC [b2215] or phoE [b0241] or ompF [b0929] or ompN [b1377]

32. L-idonate transport via diffusion (extracellular to periplasm)
   L-Idonate [extracellular] <=> L-Idonate [peroxisome]
   Genes: phoE [b0241] or ompF [b0929] or ompN [b1377] or ompC [b2215]

33. L-isoleucine transport via diffusion (extracellular to periplasm)
   L-Isoleucine [extracellular] <=> L-Isoleucine [peroxisome]
   Genes: phoE [b0241] or ompF [b0929] or ompN [b1377] or ompC [b2215]

34. inositol transport via diffusion (extracellular to periplasm)
   myo-Inositol [extracellular] <=> myo-Inositol [peroxisome]
   Genes: phoE [b0241] or ompF [b0929] or ompN [b1377] or ompC [b2215]

35. potassium transport via diffusion (extracellular to periplasm)
   potassium [extracellular] <=> potassium [peroxisome]
   Genes: phoE [b0241] or ompF [b0929] or ompN [b1377] or ompC [b2215]

36. D-lactate transport via diffusion (extracellular to periplasm)
   D-Lactate [extracellular] <=> D-Lactate [peroxisome]
   Genes: phoE [b0241] or ompF [b0929] or ompN [b1377] or ompC [b2215]

37. fructoselysine transporter via diffusion (extracellular)
   fructoselysine [extracellular] <=> fructoselysine [peroxisome]
   Genes: phoE [b0241] or ompF [b0929] or ompN [b1377] or ompC [b2215]

38. L-aspartate transport via diffusion (extracellular to periplasm)
   L-Aspartate [extracellular] <=> L-Aspartate [peroxisome]
   Genes: phoE [b0241] or ompF [b0929] or ompN [b1377] or ompC [b2215]

39. Indole transport via diffusion (extracellular to periplasm)
   Indole [extracellular] <=> Indole [peroxisome]
   Genes: phoE [b0241] or ompF [b0929] or ompN [b1377] or ompC [b2215]

40. L-lactate transport via diffusion (extracellular to periplasm)
   L-Lactate [extracellular] <=> L-Lactate [peroxisome]
   Genes: ompF [b0929] or ompN [b1377] or ompC [b2215] or phoE [b0241]

41. D-glucarate transport via diffusion (extracellular to periplasm)
   D-Glucarate [extracellular] <=> D-Glucarate [peroxisome]
   Genes: phoE [b0241] or ompF [b0929] or ompN [b1377] or ompC [b2215]

42. D-gluconate transport via diffusion (extracellular to periplasm)
   D-Gluconate [extracellular] <=> D-Gluconate [peroxisome]
   Genes: phoE [b0241] or ompF [b0929] or ompN [b1377] or ompC [b2215]

43. D-glucuronat transport via diffusion (extracellular to periplasm)
   D-Glucuronate [extracellular] <=> D-Glucuronate [peroxisome]
   Genes: phoE [b0241] or ompF [b0929] or ompN [b1377] or ompC [b2215]

44. L-glutamine transport via diffusion (extracellular to periplasm)
   L-Glutamine [extracellular] <=> L-Glutamine [peroxisome]
   Genes: ompF [b0929] or ompN [b1377] or ompC [b2215] or phoE [b0241]

45. oxygen transport via diffusion (extracellular to periplasm)
   O2 [extracellular] <=> O2 [peroxisome]
   Genes: phoE [b0241] or ompF [b0929] or ompN [b1377] or ompC [b2215]

46. Octanoate transport via diffusion (extracellular to periplasm)
   octanoate (n-C8:0) [extracellular] <=> octanoate (n-C8:0) [peroxisome]
   Genes: phoE [b0241] or ompF [b0929] or ompN [b1377] or ompC [b2215]

47. ornithine transport via diffusion (extracellular to periplasm)
   Ornithine [extracellular] <=> Ornithine [peroxisome]
   Genes: phoE [b0241] or ompF [b0929] or ompN [b1377] or ompC [b2215]

48. L-rhamnose transport via diffusion (extracellular to periplasm)
   L-Rhamnose [extracellular] <=> L-Rhamnose [peroxisome]
   Genes: phoE [b0241] or ompC [b2215] or ompF [b0929] or ompN [b1377]

49. L-phenylalanine transport via diffusion (extracellular to periplasm)
   L-Phenylalanine [extracellular] <=> L-Phenylalanine [peroxisome]
   Genes: phoE [b0241] or ompF [b0929] or ompN [b1377] or ompC [b2215]

50. phosphate transport via diffusion (extracellular to periplasm)
   Phosphate [extracellular] <=> Phosphate [peroxisome]
   Genes: phoE [b0241] or ompF [b0929] or ompN [b1377] or ompC [b2215]

51. Pantothenate transport via diffusion (extracellular to periplasm)
   (R)-Pantothenate [extracellular] <=> (R)-Pantothenate [peroxisome]
   Genes: phoE [b0241] or ompF [b0929] or ompN [b1377] or ompC [b2215]

52. 3-phenylpropionate transport via diffusion (extracellular to periplasm)
   Phenylpropanoate [extracellular] <=> Phenylpropanoate [peroxisome]
   Genes: phoE [b0241] or ompF [b0929] or ompN [b1377] or ompC [b2215]

53. Phosphonate transport via diffusion (extracellular to periplasm)
   Phosphonate [extracellular] <=> Phosphonate [peroxisome]
   Genes: phoE [b0241] or ompF [b0929] or ompN [b1377] or ompC [b2215]

54. putrescine transport via diffusion (extracellular to periplasm)
   Putrescine [extracellular] <=> Putrescine [peroxisome]
   Genes: phoE [b0241] or ompF [b0929] or ompN [b1377] or ompC [b2215]

55. pyruvate transport via diffusion (extracellular to periplasm)
   Pyruvate [extracellular] <=> Pyruvate [peroxisome]
   Genes: phoE [b0241] or ompF [b0929] or ompN [b1377] or ompC [b2215]

56. D-serine transport via diffusion (extracellular to periplasm)
   D-Serine [extracellular] <=> D-Serine [peroxisome]
   Genes: phoE [b0241] or ompF [b0929] or ompN [b1377] or ompC [b2215]

57. L-serine transport via diffusion (extracellular to periplasm)
   L-Serine [extracellular] <=> L-Serine [peroxisome]
   Genes: phoE [b0241] or ompF [b0929] or ompN [b1377] or ompC [b2215]

58. sulfate transport via diffusion (extracellular to periplasm)
   Sulfate [extracellular] <=> Sulfate [peroxisome]
   Genes: phoE [b0241] or ompF [b0929] or ompN [b1377] or ompC [b2215]

59. spermidine transport via diffusion (extracellular to periplasm)
   Spermidine [extracellular] <=> Spermidine [peroxisome]
   Genes: ompC [b2215] or phoE [b0241] or ompF [b0929] or ompN [b1377]

60. succinate transport via diffusion (extracellular to periplasm)
   Succinate [extracellular] <=> Succinate [peroxisome]
   Genes: phoE [b0241] or ompF [b0929] or ompN [b1377] or ompC [b2215]

61. sucrose transport transport via diffusion (extracellular to periplasm)
   Sucrose [extracellular] <=> Sucrose [peroxisome]
   Genes: phoE [b0241] or ompF [b0929] or ompN [b1377] or ompC [b2215]

62. Tartrate transport via diffusion (extracellular to periplasm)
   L-tartrate [extracellular] <=> L-tartrate [peroxisome]
   Genes: phoE [b0241] or ompF [b0929] or ompN [b1377] or ompC [b2215]

63. taurine transport via diffusion (extracellular to periplasm)
   Taurine [extracellular] <=> Taurine [peroxisome]
   Genes: phoE [b0241] or ompF [b0929] or ompN [b1377] or ompC [b2215]

64. L-threonine transport via diffusion (extracellular to periplasm)
   L-Threonine [extracellular] <=> L-Threonine [peroxisome]
   Genes: phoE [b0241] or ompF [b0929] or ompN [b1377] or ompC [b2215]

65. thymidine transport via diffusion (extracellular to periplasm)
   Thymidine [extracellular] <=> Thymidine [peroxisome]
   Genes: phoE [b0241] or ompF [b0929] or ompN [b1377] or ompC [b2215]

66. D-methionine transport via diffusion (extracellular to periplasm)
   D-Methionine [extracellular] <=> D-Methionine [peroxisome]
   Genes: phoE [b0241] or ompF [b0929] or ompN [b1377] or ompC [b2215]

67. L-methionine transport via diffusion (extracellular to periplasm)
   L-Methionine [extracellular] <=> L-Methionine [peroxisome]
   Genes: phoE [b0241] or ompF [b0929] or ompN [b1377] or ompC [b2215]

68. mannitol transport via diffusion (extracellular to periplasm)
   D-Mannitol [extracellular] <=> D-Mannitol [peroxisome]
   Genes: ompN [b1377] or ompC [b2215] or phoE [b0241] or ompF [b0929]

69. sodium transport via diffusion (extracellular to periplasm)
   Sodium [extracellular] <=> Sodium [peroxisome]
   Genes: phoE [b0241] or ompF [b0929] or ompN [b1377] or ompC [b2215]

70. Nicotinic acid transport via diffusion (extracellular to periplasm)
   Nicotinate [extracellular] <=> Nicotinate [peroxisome]
   Genes: phoE [b0241] or ompF [b0929] or ompN [b1377] or ompC [b2215]

71. ammonia transport via diffusion (extracellular to periplasm)
   Ammonium [extracellular] <=> Ammonium [peroxisome]
   Genes: ompN [b1377] or ompC [b2215] or phoE [b0241] or ompF [b0929]

72. Butyrate transport via diffusion (extracellular to periplasm)
   Butyrate (n-C4:0) [extracellular] <=> Butyrate (n-C4:0) [peroxisome]
   Genes: phoE [b0241] or ompF [b0929] or ompN [b1377] or ompC [b2215]

73. choline transport via diffusion (extracellular to periplasm)
   Choline [extracellular] <=> Choline [peroxisome]
   Genes: phoE [b0241] or ompF [b0929] or ompN [b1377] or ompC [b2215]

74. CO2 transport via diffusion (extracellular to periplasm)
   CO2 [extracellular] <=> CO2 [peroxisome]
   Genes: phoE [b0241] or ompF [b0929] or ompN [b1377] or ompC [b2215]

75. L-carnitine transport via diffusion (extracellular to periplasm)
   L-Carnitine [extracellular] <=> L-Carnitine [peroxisome]
   Genes: phoE [b0241] or ompF [b0929] or ompN [b1377] or ompC [b2215]

76. deoxyinosine transport via diffusion (extracellular to periplasm)
   Deoxyinosine [extracellular] <=> Deoxyinosine [peroxisome]
   Genes: phoE [b0241] or ompF [b0929] or ompN [b1377] or ompC [b2215]

77. Dimethyl sulfide transport via diffusion (extracellular to periplasm)
   Dimethyl sulfide [extracellular] <=> Dimethyl sulfide [peroxisome]
   Genes: phoE [b0241] or ompF [b0929] or ompN [b1377] or ompC [b2215]

78. cytosine transport via diffusion (extracellular to periplasm)
   Cytosine [extracellular] <=> Cytosine [peroxisome]
   Genes: phoE [b0241] or ompF [b0929] or ompN [b1377] or ompC [b2215]

79. Cyanate transport via diffusion (extracellular to periplasm)
   Cyanate [extracellular] <=> Cyanate [peroxisome]
   Genes: ompC [b2215] or phoE [b0241] or ompF [b0929] or ompN [b1377]

80. L-cysteine transport via diffusion (extracellular to periplasm)
   L-Cysteine [extracellular] <=> L-Cysteine [peroxisome]
   Genes: phoE [b0241] or ompF [b0929] or ompN [b1377] or ompC [b2215]

81. cytidine transport via diffusion (extracellular to periplasm)
   Cytidine [extracellular] <=> Cytidine [peroxisome]
   Genes: phoE [b0241] or ompF [b0929] or ompN [b1377] or ompC [b2215]

82. Decanoate transport via diffusion (extracellular to periplasm)
   Decanoate (n-C10:0) [extracellular] <=> Decanoate (n-C10:0) [peroxisome]
   Genes: phoE [b0241] or ompF [b0929] or ompN [b1377] or ompC [b2215]

83. deoxyguanosine transport via diffusion (extracellular to periplasm)
   Deoxyguanosine [extracellular] <=> Deoxyguanosine [peroxisome]
   Genes: phoE [b0241] or ompF [b0929] or ompN [b1377] or ompC [b2215]

84. Lactose transport via diffusion (extracellular to periplasm)
   Lactose [extracellular] <=> Lactose [peroxisome]
   Genes: phoE [b0241] or ompF [b0929] or ompN [b1377] or ompC [b2215]

85. L-leucine transport via diffusion (extracellular to periplasm)
   L-Leucine [extracellular] <=> L-Leucine [peroxisome]
   Genes: phoE [b0241] or ompF [b0929] or ompN [b1377] or ompC [b2215]

86. L-lysine transport via diffusion (extracellular to periplasm)
   L-Lysine [extracellular] <=> L-Lysine [peroxisome]
   Genes: phoE [b0241] or ompF [b0929] or ompN [b1377] or ompC [b2215]

87. L-Lyxose transport via diffusion (extracellular to periplasm)
   L-Lyxose [extracellular] <=> L-Lyxose [peroxisome]
   Genes: phoE [b0241] or ompF [b0929] or ompN [b1377] or ompC [b2215]

88. D-mannose transport via diffusion (extracellular to periplasm)
   D-Mannose [extracellular] <=> D-Mannose [peroxisome]
   Genes: phoE [b0241] or ompF [b0929] or ompN [b1377] or ompC [b2215]

89. Mannose 6-phosphate transport via diffusion (extracellular to periplasm)
   D-Mannose 6-phosphate [extracellular] <=> D-Mannose 6-phosphate [peroxisome]
   Genes: ompC [b2215] or phoE [b0241] or ompF [b0929] or ompN [b1377]

90. melibiose transport via diffusion (extracellular to periplasm)
   Melibiose [extracellular] <=> Melibiose [peroxisome]
   Genes: phoE [b0241] or ompF [b0929] or ompN [b1377] or ompC [b2215]

91. Dimethyl sulfoxide transport via diffusion (extracellular to periplasm)
   Dimethyl sulfoxide [extracellular] <=> Dimethyl sulfoxide [peroxisome]
   Genes: phoE [b0241] or ompF [b0929] or ompN [b1377] or ompC [b2215]

92. D-fructose transport via diffusion (extracellular to periplasm)
   D-Fructose [extracellular] <=> D-Fructose [peroxisome]
   Genes: phoE [b0241] or ompF [b0929] or ompN [b1377] or ompC [b2215]

93. L-fucose transport via diffusion (extracellular to periplasm)
   L-Fucose [extracellular] <=> L-Fucose [peroxisome]
   Genes: phoE [b0241] or ompF [b0929] or ompN [b1377] or ompC [b2215]

94. Fumarate transport via diffusion (extracellular to periplasm)
   Fumarate [extracellular] <=> Fumarate [peroxisome]
   Genes: phoE [b0241] or ompF [b0929] or ompN [b1377] or ompC [b2215]

95. iron (II) transport via diffusion (extracellular to periplasm)
   Fe2+ [extracellular] <=> Fe2+ [peroxisome]
   Genes: ompN [b1377] or ompC [b2215] or phoE [b0241] or ompF [b0929]

96. NMN transport via diffusion (extracellular to periplasm)
   NMN [extracellular] <=> NMN [peroxisome]
   Genes: phoE [b0241] or ompF [b0929] or ompN [b1377] or ompC [b2215]

97. nitrite transport via diffusion (extracellular to periplasm)
   Nitrite [extracellular] <=> Nitrite [peroxisome]
   Genes: phoE [b0241] or ompF [b0929] or ompN [b1377] or ompC [b2215]

98. GDP transport via diffusion (extracellular to periplasm)
   GDP [extracellular] <=> GDP [peroxisome]
   Genes: ompF [b0929] or ompN [b1377] or ompC [b2215] or phoE [b0241]

99. Trimethylamine transport via diffusion (extracellular to periplasm)
   trimethylamine [extracellular] <=> trimethylamine [peroxisome]
   Genes: phoE [b0241] or ompF [b0929] or ompN [b1377] or ompC [b2215]

100. Trimethylamine N-oxide transport via diffusion (extracellular to periplasm)
   Trimethylamine N-oxide [extracellular] <=> Trimethylamine N-oxide [peroxisome]
   Genes: phoE [b0241] or ompF [b0929] or ompN [b1377] or ompC [b2215]

101. trehalose transport via diffusion (extracellular to periplasm)
   Trehalose [extracellular] <=> Trehalose [peroxisome]
   Genes: phoE [b0241] or ompF [b0929] or ompN [b1377] or ompC [b2215]

102. L-tryptophan transport via diffusion (extracellular to periplasm)
   L-Tryptophan [extracellular] <=> L-Tryptophan [peroxisome]
   Genes: phoE [b0241] or ompF [b0929] or ompN [b1377] or ompC [b2215]

103. thiosulfate transport via diffusion (extracellular to periplasm)
   Thiosulfate [extracellular] <=> Thiosulfate [peroxisome]
   Genes: phoE [b0241] or ompF [b0929] or ompN [b1377] or ompC [b2215]

104. L-tyrosine transport via diffusion (extracellular to periplasm)
   L-Tyrosine [extracellular] <=> L-Tyrosine [peroxisome]
   Genes: phoE [b0241] or ompF [b0929] or ompN [b1377] or ompC [b2215]

105. uracil transport via diffusion (extracellular to periplasm)
   Uracil [extracellular] <=> Uracil [peroxisome]
   Genes: phoE [b0241] or ompF [b0929] or ompN [b1377] or ompC [b2215]

106. Urea transport via diffusion (extracellular to periplasm)
   Urea [extracellular] <=> Urea [peroxisome]
   Genes: phoE [b0241] or ompF [b0929] or ompN [b1377] or ompC [b2215]

107. L-valine transport via diffusion (extracellular to periplasm)
   L-Valine [extracellular] <=> L-Valine [peroxisome]
   Genes: phoE [b0241] or ompF [b0929] or ompN [b1377] or ompC [b2215]

108. xanthine transport via diffusion (extracellular to periplasm)
   Xanthine [extracellular] <=> Xanthine [peroxisome]
   Genes: phoE [b0241] or ompF [b0929] or ompN [b1377] or ompC [b2215]

109. D-xylose transport via diffusion (extracellular to periplasm)
   D-Xylose [extracellular] <=> D-Xylose [peroxisome]
   Genes: phoE [b0241] or ompF [b0929] or ompN [b1377] or ompC [b2215]

110. 4-aminobutyrate transport via diffusion (extracellular to periplasm)
   4-Aminobutanoate [extracellular] <=> 4-Aminobutanoate [peroxisome]
   Genes: phoE [b0241] or ompF [b0929] or ompN [b1377] or ompC [b2215]

111. 23cAMP transport via diffusion (extracellular to periplasm)
   2',3'-Cyclic AMP [extracellular] <=> 2',3'-Cyclic AMP [peroxisome]
   Genes: phoE [b0241] or ompF [b0929] or ompN [b1377] or ompC [b2215]

112. 23cCMP transport via diffusion (extracellular to periplasm)
   2',3'-Cyclic CMP [extracellular] <=> 2',3'-Cyclic CMP [peroxisome]
   Genes: phoE [b0241] or ompF [b0929] or ompN [b1377] or ompC [b2215]

113. 23cUMP transport via diffusion (extracellular to periplasm)
   2',3'-Cyclic UMP [extracellular] <=> 2',3'-Cyclic UMP [peroxisome]
   Genes: phoE [b0241] or ompF [b0929] or ompN [b1377] or ompC [b2215]

114. 23cGMP transport via diffusion (extracellular to periplasm)
   2',3'-Cyclic GMP [extracellular] <=> 2',3'-Cyclic GMP [peroxisome]
   Genes: phoE [b0241] or ompF [b0929] or ompN [b1377] or ompC [b2215]

115. 3AMP transport via diffusion (extracellular to periplasm)
   3'-AMP [extracellular] <=> 3'-AMP [peroxisome]
   Genes: phoE [b0241] or ompF [b0929] or ompN [b1377] or ompC [b2215]

116. 3CMP transport via diffusion (extracellular to periplasm)
   3'-cmp [extracellular] <=> 3'-cmp [peroxisome]
   Genes: phoE [b0241] or ompF [b0929] or ompN [b1377] or ompC [b2215]

117. ethanesulfonate transport via diffusion (extracellular to periplasm)
   ethanesulfonate [extracellular] <=> ethanesulfonate [peroxisome]
   Genes: phoE [b0241] or ompF [b0929] or ompN [b1377] or ompC [b2215]

118. butanesulfonate transport via diffusion (extracellular to periplasm)
   butanesulfonate [extracellular] <=> butanesulfonate [peroxisome]
   Genes: phoE [b0241] or ompF [b0929] or ompN [b1377] or ompC [b2215]

119. lipoate transport via diffusion (extracellular to periplasm)
   Lipoate [extracellular] <=> Lipoate [peroxisome]
   Genes: ompN [b1377] or ompC [b2215] or ompF [b0929] or phoE [b0241]

120. beta D-galactose transport via diffusion (extracellular to periplasm)
   gal__bD [extracellular] <=> gal__bD [peroxisome]
   Genes: ompC [b2215] or phoE [b0241] or ompF [b0929] or ompN [b1377]

121. sulfoaceate transport via diffusion (extracellular to periplasm)
   sulfoacetate [extracellular] <=> sulfoacetate [peroxisome]
   Genes: ompN [b1377] or ompC [b2215] or phoE [b0241] or ompF [b0929]

122. nitric oxide transport via diffusion (extracellular to periplasm)
   Nitric oxide [extracellular] <=> Nitric oxide [peroxisome]
   Genes: phoE [b0241] or ompF [b0929] or ompN [b1377] or ompC [b2215]

123. nitrious oxide transport via diffusion (extracellular to periplasm)
   Nitrous oxide [extracellular] <=> Nitrous oxide [peroxisome]
   Genes: phoE [b0241] or ompF [b0929] or ompN [b1377] or ompC [b2215]

124. phenethylamine transport via diffusion (extracellular to periplasm)
   Phenethylamine [extracellular] <=> Phenethylamine [peroxisome]
   Genes: phoE [b0241] or ompF [b0929] or ompN [b1377] or ompC [b2215]

125. phenethylacetaldehyde transport via diffusion (extracellular to periplasm)
   Phenylacetaldehyde [extracellular] <=> Phenylacetaldehyde [peroxisome]
   Genes: phoE [b0241] or ompF [b0929] or ompN [b1377] or ompC [b2215]

126. Cyanide transport via diffusion (extracellular to periplasm)
   Hydrogen cyanide [extracellular] <=> Hydrogen cyanide [peroxisome]
   Genes: phoE [b0241] or ompF [b0929] or ompN [b1377] or ompC [b2215]

127. sulfite transport via diffusion (extracellular to periplasm)
   Sulfite [extracellular] <=> Sulfite [peroxisome]
   Genes: phoE [b0241] or ompF [b0929] or ompN [b1377] or ompC [b2215]

128. Thiocyanate transport via diffusion (extracellular to periplasm)
   Thiocyanate [extracellular] <=> Thiocyanate [peroxisome]
   Genes: phoE [b0241] or ompF [b0929] or ompN [b1377] or ompC [b2215]

129. L-methionine S-oxide diffusion (extracellular)
   metsox__S__L [extracellular] <=> metsox__S__L [peroxisome]
   Genes: phoE [b0241] or ompF [b0929] or ompN [b1377] or ompC [b2215]

130. L-methionine R-oxide diffusion (extracellular)
   metsox__R__L [extracellular] <=> metsox__R__L [peroxisome]
   Genes: phoE [b0241] or ompF [b0929] or ompN [b1377] or ompC [b2215]

131. 3UMP transport via diffusion (extracellular to periplasm)
   3'-UMP [extracellular] <=> 3'-UMP [peroxisome]
   Genes: phoE [b0241] or ompF [b0929] or ompN [b1377] or ompC [b2215]

132. 3GMP transport via diffusion (extracellular to periplasm)
   3'-GMP [extracellular] <=> 3'-GMP [peroxisome]
   Genes: phoE [b0241] or ompF [b0929] or ompN [b1377] or ompC [b2215]

133. dopamine transport via diffusion (extracellular to periplasm)
   Dopamine [extracellular] <=> Dopamine [peroxisome]
   Genes: phoE [b0241] or ompF [b0929] or ompN [b1377] or ompC [b2215]

134. 4-hydroxyphenylacetaldehyde transport via diffusion (extracellular to periplasm)
   4-Hydroxyphenylacetaldehyde [extracellular] <=> 4-Hydroxyphenylacetaldehyde [peroxisome]
   Genes: phoE [b0241] or ompF [b0929] or ompN [b1377] or ompC [b2215]

135. ethanolamine transport via diffusion (extracellular)
   Ethanolamine [extracellular] <=> Ethanolamine [peroxisome]
   Genes: phoE [b0241] or ompF [b0929] or ompN [b1377] or ompC [b2215]

136. glycerophosphserine transport via diffusion (extracellular to periplasm)
   Glycerophosphoserine [extracellular] <=> Glycerophosphoserine [peroxisome]
   Genes: phoE [b0241] or ompF [b0929] or ompN [b1377] or ompC [b2215]

137. N-acetyl-D-galactosamine 1-phosphate transport via diffusion (extracellular to periplasm)
   N-Acetyl-D-galactosamine 1-phosphate [extracellular] <=> N-Acetyl-D-galactosamine 1-phosphate [peroxisome]
   Genes: phoE [b0241] or ompF [b0929] or ompN [b1377] or ompC [b2215]

138. N-acetyl-D-galactosamine transport via diffusion (extracellular to periplasm)
   N-Acetyl-D-galactosamine [extracellular] <=> N-Acetyl-D-galactosamine [peroxisome]
   Genes: phoE [b0241] or ompF [b0929] or ompN [b1377] or ompC [b2215]

139. D-glucuronate 1-phosphate transport via diffusion (extracellular to periplasm)
   D-Glucuronate 1-phosphate [extracellular] <=> D-Glucuronate 1-phosphate [peroxisome]
   Genes: phoE [b0241] or ompF [b0929] or ompN [b1377] or ompC [b2215]